One subsystem of AGORA2 Clostridioides difficile QCD 63q42, a genome-scale metabolic model of Clostridioides difficile QCD 63q42, version 2.01: 175 reactions and 52 genes (part 1 of 2).

1. 1,3-propanediol dehydrogenase, reversible, EC 1.1.1.202
   3-Hydroxypropanal + H+ + NADH <=> Propane-1,3-diol + NAD+  (cytosol)
   Genes: QAB_RS0203825 or QAB_RS0203825
   MetaNetX MNXR7174

2. anteisoheptadecanoyl-UDP-glucosyltransferase (monoglucosyl)
   1,2-Dianteisoheptadecanoyl-sn-glycerol + UDPglucose <=> H+ + Monoglucosyl-1,2 dianteisoheptadecanoylglycerol + UDP  (cytosol)
   Genes: QAB_RS0216085
   MetaNetX MNXR80529

3. anteisoheptadecanoyl-UDP-glucosyltransferase (diglucosyl)
   Monoglucosyl-1,2 dianteisoheptadecanoylglycerol + UDPglucose <=> Diglucosyl-1,2 dianteisoheptadecanoylglycerol + H+ + UDP  (cytosol)
   Genes: QAB_RS0216085
   MetaNetX MNXR80520

4. 14-methyl-hexa-decanoyl-ACP[acyl-carrier-protein] transferase, EC 2.3.1.180
   14-methyl-hexa-decanoyl-ACP + CoA <=> acyl carrier protein + fa12coa,Anteiso-C17:0 CoA Anteisoheptadecanoyl-CoA  (cytosol)
   Genes: QAB_RS0207575 or fabD
   MetaNetX MNXR53361

5. 2-methylbutanoyl-CoA[acyl-carrier-protein] transferase, EC 2.3.1.180
   2-methylbutanoyl-CoA(4-) + acyl carrier protein <=> 2-methylbutanoyl-ACP,2-methylbutyryl-ACP + CoA  (cytosol)
   Genes: fabD or QAB_RS0207575
   MetaNetX MNXR53357

6. 12-methyl-tetra-decanoyl-ACP[acyl-carrier-protein] transferase, EC 2.3.1.180
   12-methyl-tetra-decanoyl-ACP + CoA <=> acyl carrier protein + fa4coa,Anteiso-C15:0 CoA Anteisopentadecanoyl-CoA  (cytosol)
   Genes: QAB_RS0207575 or fabD
   MetaNetX MNXR53360

7. 2-methylpropionyl-CoA[acyl-carrier-protein] transferase, EC 2.3.1.180
   acyl carrier protein + isobutyryl-CoA(4-) <=> 2-methylpropionyl-ACP,isobutyryl-ACP + CoA  (cytosol)
   Genes: fabD or QAB_RS0207575
   MetaNetX MNXR53359

8. 14-methyl-pentadecanoyl-ACP[acyl-carrier-protein] transferase, EC 2.3.1.180
   14-methyl-pentadecanoyl-ACP + CoA <=> acyl carrier protein + fa6coa,Iso-C16:0 CoA Isohexadecanoyl-CoA  (cytosol)
   Genes: QAB_RS0207575 or fabD
   MetaNetX MNXR53365

9. 15-methyl-hexa-decanoyl-ACP[acyl-carrier-protein] transferase, EC 2.3.1.180
   15-methyl-hexa-decanoyl-ACP + CoA <=> acyl carrier protein + fa11coa, Iso-C17:0 CoA Isoheptadecanoyl-CoA  (cytosol)
   Genes: fabD or QAB_RS0207575
   MetaNetX MNXR53363

10. 13-methyl-tetra-decanoyl-ACP[acyl-carrier-protein] transferase, EC 2.3.1.180
   13-methyl-tetra-decanoyl-ACP + CoA <=> acyl carrier protein + fa3coa,Iso-C15:0 CoA Isopentadecanoyl-CoA  (cytosol)
   Genes: fabD or QAB_RS0207575
   MetaNetX MNXR53362

11. 12-methyl-tridecanoyl-ACP[acyl-carrier-protein] transferase, EC 2.3.1.180
   12-methyl-tridecanoyl-ACP + CoA <=> acyl carrier protein + fa1coa,Iso-C14:0 CoA Isotetradecanoyl-CoA  (cytosol)
   Genes: QAB_RS0207575 or fabD
   MetaNetX MNXR53364

12. 3-methylbutanoyl-CoA[acyl-carrier-protein] transferase, EC 2.3.1.180
   acyl carrier protein + Isovaleryl-CoA <=> 3-methylbutanoyl-ACP,isovaleryl-ACP + CoA  (cytosol)
   Genes: fabD or QAB_RS0207575
   MetaNetX MNXR53358

13. hexadecanoyl-ACP[acyl-carrier-protein] transferase, EC 2.3.1.180
   CoA + Palmitoyl-ACP (n-C16:0ACP) <=> acyl carrier protein + Palmitoyl-CoA (n-C16:0CoA)  (cytosol)
   Genes: QAB_RS0207575 or fabD
   MetaNetX MNXR78083

14. stearyl-ACP[acyl-carrier-protein] transferase, EC 2.3.1.180
   CoA + Octadecanoyl-ACP (n-C18:0ACP) <=> acyl carrier protein + Stearoyl-CoA (n-C18:0CoA)  (cytosol)
   Genes: fabD or QAB_RS0207575
   MetaNetX MNXR53368

15. tetradecanoyl-ACP[acyl-carrier-protein] transferase, EC 2.3.1.180
   CoA + Myristoyl-ACP (n-C14:0ACP) <=> acyl carrier protein + Tetradecanoyl-CoA (n-C14:0CoA)  (cytosol)
   Genes: fabD or QAB_RS0207575
   MetaNetX MNXR53366

16. myristoyl-1-acylglycerol-3-phosphate O-acyltransferase, EC 2.3.1.51
   1-tetradecanoyl-sn-glycerol 3-phosphate + Tetradecanoyl-CoA (n-C14:0CoA) => CoA + 1,2-ditetradecanoyl-sn-glycerol 3-phosphate  (cytosol)
   Genes: WP_009896862.1 or WP_050759262.1 or QAB_RS0210865 or QAB_RS0211560
   MetaNetX MNXR94333

17. CDP-diacylglycerol synthetase (n-C14:0), EC 2.7.7.41
   CTP + H+ + 1,2-ditetradecanoyl-sn-glycerol 3-phosphate => CDP-1,2-ditetradecanoylglycerol + Diphosphate  (cytosol)
   Genes: KNZ77_RS10455 or QAB_RS0212980
   MetaNetX MNXR82152

18. Phosphatidylglycerol synthase (n-C14:0), EC 2.7.8.5
   CDP-1,2-ditetradecanoylglycerol + Glycerol 3-phosphate => CMP + H+ + Phosphatidylglycerophosphate (ditetradecanoyl, n-C14:0)  (cytosol)
   Genes: WP_009889106.1 or QAB_RS0208335
   MetaNetX MNXR69693

19. phosphatidylglycerol phosphate phosphatase (n-C14:0), EC 3.1.3.27
   H2O + Phosphatidylglycerophosphate (ditetradecanoyl, n-C14:0) => Phosphatidylglycerol (ditetradecanoyl, n-C14:0) + phosphate  (cytosol)
   Genes: QAB_RS0215900
   MetaNetX MNXR94243

20. myristoyl-cardiolipin synthase, EC 2.7.8.-
   2 Phosphatidylglycerol (ditetradecanoyl, n-C14:0) <=> cardiolipin (tetratetradecanoyl, n-C14:0) + Glycerol  (cytosol)
   Genes: QAB_RS0219680 or QAB_RS0203385
   MetaNetX MNXR94338

21. palmitoyl-cardiolipin synthase, EC 2.7.8.-
   2 Phosphatidylglycerol (dihexadecanoyl, n-C16:0) <=> cardiolipin (tetrahexadecanoyl, n-C16:0) + Glycerol  (cytosol)
   Genes: QAB_RS0203385 or QAB_RS0219680
   MetaNetX MNXR80553

22. stearoyl-cardiolipin synthase, EC 2.7.8.-
   2 Phosphatidylglycerol (dioctadecanoyl, n-C18:0) <=> cardiolipin (tetraoctadecanoyl, n-C18:0) + Glycerol  (cytosol)
   Genes: QAB_RS0219680 or QAB_RS0203385
   MetaNetX MNXR80555

23. anteisopentadecanoyl-cardiolipin synthase, EC 2.7.8.-
   2 Phosphatidylglycerol (12-methyl-tetradecanoyl, anteiso-C15) <=> cardiolipin (12-methyl-tetradecanoyl, anteiso-C15) + Glycerol  (cytosol)
   Genes: QAB_RS0203385 or QAB_RS0219680
   MetaNetX MNXR80560

24. anteisoheptadecanoyl-cardiolipin synthase, EC 2.7.8.-
   2 Phosphatidylglycerol (14-methyl-hexadecanoyl, anteiso-C17) <=> cardiolipin (14-methyl-hexadecanoyl, anteiso-C17) + Glycerol  (cytosol)
   Genes: QAB_RS0219680 or QAB_RS0203385
   MetaNetX MNXR80557

25. isotetradecanoyl-cardiolipin synthase, EC 2.7.8.-
   2 Phosphatidylglycerol (12-methyltridecanoyl, iso-C14) <=> cardiolipin (12-methyl-tridecanoyl, iso-C14) + Glycerol  (cytosol)
   Genes: QAB_RS0203385 or QAB_RS0219680
   MetaNetX MNXR80558

26. isopentadecanoyl-cardiolipin synthase, EC 2.7.8.-
   2 Phosphatidylglycerol (13-methyltetradecanoyl, iso-C15) <=> cardiolipin (13-methyl-tetradecanoyl, iso-C15) + Glycerol  (cytosol)
   Genes: QAB_RS0219680 or QAB_RS0203385
   MetaNetX MNXR80559

27. isohexadecanoyl-cardiolipin synthase, EC 2.7.8.-
   2 Phosphatidylglycerol (14-methylpentadecanoyl, iso-C16) <=> cardiolipin (14-methyl-pentadecanoyl, iso-C16) + Glycerol  (cytosol)
   Genes: QAB_RS0219680 or QAB_RS0203385
   MetaNetX MNXR80561

28. isoheptadecanoyl-cardiolipin synthase, EC 2.7.8.-
   2 Phosphatidylglycerol (15-methyl-hexadecanoyl, iso-C17) <=> cardiolipin (15-methyl-hexadecanoyl, iso-C17) + Glycerol  (cytosol)
   Genes: QAB_RS0203385 or QAB_RS0219680
   MetaNetX MNXR80556

29. Glycerol Kinase, EC 2.7.1.30
   ATP + Glycerol => ADP + Glycerol 3-phosphate + H+  (cytosol)
   Genes: QAB_RS0208600 or glpK
   Rhea 21647; KEGG R00847; MetaNetX MNXR100348

30. glycerol-3-phosphate acyltransferase (C12:0), EC 2.3.1.15
   Dodecanoyl-ACP (n-C12:0ACP) + Glycerol 3-phosphate => 1-acyl-sn-glycerol 3-phosphate(2-) + acyl carrier protein  (cytosol)
   Genes: plsY or (QAB_RS0207560 and QAB_RS0215605)
   MetaNetX MNXR55513

31. 1-tetradecanoyl-sn-glycerol 3-phosphate O-acyltransferase (n-C12:0), EC 2.3.1.51
   1-acyl-sn-glycerol 3-phosphate(2-) + Dodecanoyl-ACP (n-C12:0ACP) => acyl carrier protein + 1,2-didodecanoyl-sn-glycerol 3-phosphate  (cytosol)
   Genes: WP_009896862.1 or QAB_RS0211560 or QAB_RS0210865 or WP_050759262.1
   MetaNetX MNXR68311

32. CDP-diacylglycerol synthetase (n-C12:0), EC 2.7.7.41
   CTP + H+ + 1,2-didodecanoyl-sn-glycerol 3-phosphate => CDP-1,2-didodecanoylglycerol + Diphosphate  (cytosol)
   Genes: KNZ77_RS10455 or QAB_RS0212980
   MetaNetX MNXR68647

33. Phosphatidylglycerol synthase (n-C12:0), EC 2.7.8.5
   CDP-1,2-didodecanoylglycerol + Glycerol 3-phosphate => CMP + H+ + Phosphatidylglycerophosphate (didodecanoyl, n-C12:0)  (cytosol)
   Genes: WP_009889106.1 or QAB_RS0208335
   MetaNetX MNXR69692

34. phosphatidylglycerol phosphate phosphatase (n-C14:0), EC 3.1.3.27
   H2O + Phosphatidylglycerophosphate (didodecanoyl, n-C12:0) => Phosphatidylglycerol (didodecanoyl, n-C12:0) + phosphate  (cytosol)
   Genes: QAB_RS0215900
   MetaNetX MNXR69680

35. Lysophospholipase L1 (2-acylglycerophosphotidate, n-C12:0), EC 3.1.1.5
   1-acyl-sn-glycerol 3-phosphate(2-) + H2O => laurate + Glycerol 3-phosphate + H+  (cytosol)
   Genes: QAB_RS0205075 or QAB_RS0210025
   MetaNetX MNXR3269

36. glycerol-3-phosphate acyltransferase (C14:0), EC 2.3.1.15
   Glycerol 3-phosphate + Myristoyl-ACP (n-C14:0ACP) => 1-tetradecanoyl-sn-glycerol 3-phosphate + acyl carrier protein  (cytosol)
   Genes: plsY or (QAB_RS0215605 and QAB_RS0207560)
   MetaNetX MNXR69065

37. 1-tetradecanoyl-sn-glycerol 3-phosphate O-acyltransferase (n-C14:0), EC 2.3.1.51
   1-tetradecanoyl-sn-glycerol 3-phosphate + Myristoyl-ACP (n-C14:0ACP) => acyl carrier protein + 1,2-ditetradecanoyl-sn-glycerol 3-phosphate  (cytosol)
   Genes: WP_009896862.1 or QAB_RS0210865 or QAB_RS0211560 or WP_050759262.1
   MetaNetX MNXR81582

38. Lysophospholipase L1 (2-acylglycerophosphotidate, n-C14:0), EC 3.1.1.5
   1-tetradecanoyl-sn-glycerol 3-phosphate + H2O => Glycerol 3-phosphate + H+ + tetradecanoate (n-C14:0)  (cytosol)
   Genes: QAB_RS0205075 or QAB_RS0210025
   MetaNetX MNXR3270

39. glycerol-3-phosphate acyltransferase (C14:1), EC 2.3.1.15
   Glycerol 3-phosphate + cis-tetradec-7-enoyl-[acyl-carrier protein] (n-C14:1) => 1-tetradec-7-enoyl-sn-glycerol 3-phosphate + acyl carrier protein  (cytosol)
   Genes: plsY or (QAB_RS0215605 and QAB_RS0207560)
   MetaNetX MNXR69066

40. 1-tetradec-7-enoyl-sn-glycerol 3-phosphate O-acyltransferase (n-C14:1), EC 2.3.1.51
   1-tetradec-7-enoyl-sn-glycerol 3-phosphate + cis-tetradec-7-enoyl-[acyl-carrier protein] (n-C14:1) => acyl carrier protein + 1,2-ditetradec-7-enoyl-sn-glycerol 3-phosphate  (cytosol)
   Genes: WP_009896862.1 or WP_050759262.1 or QAB_RS0210865 or QAB_RS0211560
   MetaNetX MNXR68313

41. CDP-diacylglycerol synthetase (n-C14:1), EC 2.7.7.41
   CTP + H+ + 1,2-ditetradec-7-enoyl-sn-glycerol 3-phosphate => CDP-1,2-ditetradec-7-enoylglycerol + Diphosphate  (cytosol)
   Genes: QAB_RS0212980 or KNZ77_RS10455
   MetaNetX MNXR68649

42. Phosphatidylglycerol synthase (n-C14:1), EC 2.7.8.5
   CDP-1,2-ditetradec-7-enoylglycerol + Glycerol 3-phosphate => CMP + H+ + Phosphatidylglycerophosphate (ditetradec-7-enoyl, n-C14:1)  (cytosol)
   Genes: QAB_RS0208335 or WP_009889106.1
   MetaNetX MNXR69694

43. phosphatidylglycerol phosphate phosphatase (n-C14:1), EC 3.1.3.27
   H2O + Phosphatidylglycerophosphate (ditetradec-7-enoyl, n-C14:1) => Phosphatidylglycerol (ditetradec-7-enoyl, n-C14:1) + phosphate  (cytosol)
   Genes: QAB_RS0215900
   MetaNetX MNXR94244

44. Lysophospholipase L1 (2-acylglycerophosphotidate, n-C14:1), EC 3.1.1.5
   1-tetradec-7-enoyl-sn-glycerol 3-phosphate + H2O => Glycerol 3-phosphate + H+ + tetradecenoate (n-C14:1)  (cytosol)
   Genes: QAB_RS0205075 or QAB_RS0210025
   MetaNetX MNXR69333

45. glycerol-3-phosphate acyltransferase (C16:0), EC 2.3.1.15
   Glycerol 3-phosphate + Palmitoyl-ACP (n-C16:0ACP) => 1-hexadecanoyl-sn-glycerol 3-phosphate + acyl carrier protein  (cytosol)
   Genes: plsY or (QAB_RS0215605 and QAB_RS0207560)
   MetaNetX MNXR69067

46. palmitoyl-1-acylglycerol-3-phosphate O-acyltransferase, EC 2.3.1.51
   1-hexadecanoyl-sn-glycerol 3-phosphate + Palmitoyl-CoA (n-C16:0CoA) => CoA + 1,2-dihexadecanoyl-sn-glycerol 3-phosphate  (cytosol)
   Genes: WP_009896862.1 or WP_050759262.1 or QAB_RS0211560 or QAB_RS0210865
   MetaNetX MNXR94332

47. CDP-diacylglycerol synthetase (n-C16:0), EC 2.7.7.41
   CTP + H+ + 1,2-dihexadecanoyl-sn-glycerol 3-phosphate => CDP-1,2-dihexadecanoylglycerol + Diphosphate  (cytosol)
   Genes: KNZ77_RS10455 or QAB_RS0212980
   MetaNetX MNXR82153

48. Phosphatidylglycerol synthase (n-C16:0), EC 2.7.8.5
   CDP-1,2-dihexadecanoylglycerol + Glycerol 3-phosphate => CMP + H+ + Phosphatidylglycerophosphate (dihexadecanoyl, n-C16:0)  (cytosol)
   Genes: QAB_RS0208335 or WP_009889106.1
   MetaNetX MNXR69695

49. phosphatidylglycerol phosphate phosphatase (n-C16:0), EC 3.1.3.27
   H2O + Phosphatidylglycerophosphate (dihexadecanoyl, n-C16:0) => Phosphatidylglycerol (dihexadecanoyl, n-C16:0) + phosphate  (cytosol)
   Genes: QAB_RS0215900
   MetaNetX MNXR69683

50. 1-hexadecanoyl-sn-glycerol 3-phosphate O-acyltransferase (n-C16:0), EC 2.3.1.51
   1-hexadecanoyl-sn-glycerol 3-phosphate + Palmitoyl-ACP (n-C16:0ACP) => acyl carrier protein + 1,2-dihexadecanoyl-sn-glycerol 3-phosphate  (cytosol)
   Genes: WP_050759262.1 or QAB_RS0211560 or QAB_RS0210865 or WP_009896862.1
   MetaNetX MNXR81583

51. Lysophospholipase L1 (2-acylglycerophosphotidate, n-C16:0), EC 3.1.1.5
   1-hexadecanoyl-sn-glycerol 3-phosphate + H2O => Glycerol 3-phosphate + H+ + Hexadecanoate (n-C16:0)  (cytosol)
   Genes: QAB_RS0205075 or QAB_RS0210025
   MetaNetX MNXR69334

52. glycerol-3-phosphate acyltransferase (C16:1), EC 2.3.1.15
   Glycerol 3-phosphate + cis-hexadec-9-enoyl-[acyl-carrier protein] (n-C16:1) => 1-hexadec-9-enoyl-sn-glycerol 3-phosphate + acyl carrier protein  (cytosol)
   Genes: plsY or (QAB_RS0207560 and QAB_RS0215605)
   MetaNetX MNXR82925

53. 1-hexadec-7-enoyl-sn-glycerol 3-phosphate O-acyltransferase (n-C16:1), EC 2.3.1.51
   1-hexadec-9-enoyl-sn-glycerol 3-phosphate + cis-hexadec-9-enoyl-[acyl-carrier protein] (n-C16:1) => acyl carrier protein + 1,2-dihexadec-9-enoyl-sn-glycerol 3-phosphate  (cytosol)
   Genes: WP_050759262.1 or QAB_RS0210865 or QAB_RS0211560 or WP_009896862.1
   MetaNetX MNXR81585

54. CDP-diacylglycerol synthetase (n-C16:1), EC 2.7.7.41
   CTP + H+ + 1,2-dihexadec-9-enoyl-sn-glycerol 3-phosphate => CDP-1,2-dihexadec-9-enoylglycerol + Diphosphate  (cytosol)
   Genes: KNZ77_RS10455 or QAB_RS0212980
   MetaNetX MNXR68652

55. Phosphatidylglycerol synthase (n-C16:1), EC 2.7.8.5
   CDP-1,2-dihexadec-9-enoylglycerol + Glycerol 3-phosphate => CMP + H+ + Phosphatidylglycerophosphate (dihexadec-9-enoyl, n-C16:1)  (cytosol)
   Genes: QAB_RS0208335 or WP_009889106.1
   MetaNetX MNXR69697

56. phosphatidylglycerol phosphate phosphatase (n-C16:1), EC 3.1.3.27
   H2O + Phosphatidylglycerophosphate (dihexadec-9-enoyl, n-C16:1) => Phosphatidylglycerol (dihexadec-9-enoyl, n-C16:1) + phosphate  (cytosol)
   Genes: QAB_RS0215900
   MetaNetX MNXR69685

57. Lysophospholipase L1 (2-acylglycerophosphotidate, n-C16:1), EC 3.1.1.5
   1-hexadec-9-enoyl-sn-glycerol 3-phosphate + H2O => Glycerol 3-phosphate + H+ + Hexadecenoate (n-C16:1)  (cytosol)
   Genes: QAB_RS0205075 or QAB_RS0210025
   MetaNetX MNXR80380

58. glycerol-3-phosphate acyltransferase (C18:0), EC 2.3.1.15
   Glycerol 3-phosphate + Octadecanoyl-ACP (n-C18:0ACP) => 1-octadecanoyl-sn-glycerol 3-phosphate + acyl carrier protein  (cytosol)
   Genes: plsY or (QAB_RS0215605 and QAB_RS0207560)
   MetaNetX MNXR82926

59. stearoyl-1-acylglycerol-3-phosphate O-acyltransferase, EC 2.3.1.51
   1-octadecanoyl-sn-glycerol 3-phosphate + Stearoyl-CoA (n-C18:0CoA) => CoA + 1,2-dioctadecanoyl-sn-glycerol 3-phosphate  (cytosol)
   Genes: WP_050759262.1 or QAB_RS0210865 or QAB_RS0211560 or WP_009896862.1
   MetaNetX MNXR94334

60. CDP-diacylglycerol synthetase (n-C18:0), EC 2.7.7.41
   CTP + H+ + 1,2-dioctadecanoyl-sn-glycerol 3-phosphate => CDP-1,2-dioctadecanoylglycerol + Diphosphate  (cytosol)
   Genes: QAB_RS0212980 or KNZ77_RS10455
   MetaNetX MNXR82154

61. Phosphatidylglycerol synthase (n-C18:0), EC 2.7.8.5
   CDP-1,2-dioctadecanoylglycerol + Glycerol 3-phosphate => CMP + H+ + Phosphatidylglycerophosphate (dioctadecanoyl, n-C18:0)  (cytosol)
   Genes: WP_009889106.1 or QAB_RS0208335
   MetaNetX MNXR69698

62. phosphatidylglycerol phosphate phosphatase (n-C18:0), EC 3.1.3.27
   H2O + Phosphatidylglycerophosphate (dioctadecanoyl, n-C18:0) => Phosphatidylglycerol (dioctadecanoyl, n-C18:0) + phosphate  (cytosol)
   Genes: QAB_RS0215900
   MetaNetX MNXR69686

63. Phosphatidylserine syntase (n-C18:0), EC 2.7.8.8
   CDP-1,2-dioctadecanoylglycerol + L-serine => CMP + H+ + phosphatidylserine (dioctadecanoyl, n-C18:0)  (cytosol)
   MetaNetX MNXR69817

64. Phosphatidylserine decarboxylase (n-C18:0), EC 4.1.1.65
   H+ + phosphatidylserine (dioctadecanoyl, n-C18:0) => CO2 + phosphatidylethanolamine (dioctadecanoyl, n-C18:0)  (cytosol)
   MetaNetX MNXR69806

65. 1-octadecanoyl-sn-glycerol 3-phosphate O-acyltransferase (n-C18:0), EC 2.3.1.51
   1-octadecanoyl-sn-glycerol 3-phosphate + Octadecanoyl-ACP (n-C18:0ACP) => acyl carrier protein + 1,2-dioctadecanoyl-sn-glycerol 3-phosphate  (cytosol)
   Genes: WP_009896862.1 or WP_050759262.1 or QAB_RS0211560 or QAB_RS0210865
   MetaNetX MNXR81586

66. Lysophospholipase L1 (2-acylglycerophosphotidate, n-C18:0), EC 3.1.1.5
   1-octadecanoyl-sn-glycerol 3-phosphate + H2O => Glycerol 3-phosphate + H+ + octadecanoate (n-C18:0)  (cytosol)
   Genes: QAB_RS0205075 or QAB_RS0210025
   MetaNetX MNXR69336

67. glycerol-3-phosphate acyltransferase (C18:1), EC 2.3.1.15
   Glycerol 3-phosphate + cis-octadec-11-enoyl-[acyl-carrier protein] (n-C18:1) => 1-octadec-11-enoyl-sn-glycerol 3-phosphate + acyl carrier protein  (cytosol)
   Genes: plsY or (QAB_RS0215605 and QAB_RS0207560)
   MetaNetX MNXR82928

68. 1-octadec-7-enoyl-sn-glycerol 3-phosphate O-acyltransferase (n-C18:1), EC 2.3.1.51
   1-octadec-11-enoyl-sn-glycerol 3-phosphate + cis-octadec-11-enoyl-[acyl-carrier protein] (n-C18:1) => acyl carrier protein + 1,2-dioctadec-11-enoyl-sn-glycerol 3-phosphate  (cytosol)
   Genes: WP_009896862.1 or QAB_RS0210865 or QAB_RS0211560 or WP_050759262.1
   MetaNetX MNXR81588

69. CDP-diacylglycerol synthetase (n-C18:1), EC 2.7.7.41
   CTP + H+ + 1,2-dioctadec-11-enoyl-sn-glycerol 3-phosphate => CDP-1,2-dioctadec-11-enoylglycerol + Diphosphate  (cytosol)
   Genes: KNZ77_RS10455 or QAB_RS0212980
   MetaNetX MNXR68654

70. Phosphatidylglycerol synthase (n-C18:1), EC 2.7.8.5
   CDP-1,2-dioctadec-11-enoylglycerol + Glycerol 3-phosphate => CMP + H+ + Phosphatidylglycerophosphate (dioctadec-11-enoyl, n-C18:1)  (cytosol)
   Genes: QAB_RS0208335 or WP_009889106.1
   MetaNetX MNXR69699

71. phosphatidylglycerol phosphate phosphatase (n-C18:1), EC 3.1.3.27
   H2O + Phosphatidylglycerophosphate (dioctadec-11-enoyl, n-C18:1) => Phosphatidylglycerol (dioctadec-11-enoyl, n-C18:1) + phosphate  (cytosol)
   Genes: QAB_RS0215900
   MetaNetX MNXR69687

72. Lysophospholipase L1 (2-acylglycerophosphotidate, n-C18:1), EC 3.1.1.5
   1-octadec-11-enoyl-sn-glycerol 3-phosphate + H2O => Glycerol 3-phosphate + H+ + octadecenoate (n-C18:1)  (cytosol)
   Genes: QAB_RS0205075 or QAB_RS0210025
   MetaNetX MNXR69337

73. anteisopentadecanoyl-glycerol-3-phosphate O-acyltransferase, EC 2.3.1.15
   fa4coa,Anteiso-C15:0 CoA Anteisopentadecanoyl-CoA + Glycerol 3-phosphate + H+ => 1-anteisopentadecanoyl-sn-glycerol 3-phosphate (12-methyl-tetradecanoyl, anteiso-C15) + CoA  (cytosol)
   Genes: plsY or (QAB_RS0215605 and QAB_RS0207560)
   MetaNetX MNXR28666

74. anteisopentadecanoyl-1-acylglycerol-3-phosphate O-acyltransferase, EC 2.3.1.51
   1-anteisopentadecanoyl-sn-glycerol 3-phosphate (12-methyl-tetradecanoyl, anteiso-C15) + fa4coa,Anteiso-C15:0 CoA Anteisopentadecanoyl-CoA => CoA + H+ + 1,2-dianteisopentadecanoyl-sn-glycerol 3-phosphate (12-methyl-tetradecanoyl, anteiso-C15)  (cytosol)
   Genes: WP_009896862.1 or QAB_RS0211560 or QAB_RS0210865 or WP_050759262.1
   MetaNetX MNXR28675

75. anteisopentadecanoyl-phosphatidate cytidylyltransferase, EC 2.7.7.41
   CTP + H+ + 1,2-dianteisopentadecanoyl-sn-glycerol 3-phosphate (12-methyl-tetradecanoyl, anteiso-C15) => CDP-1,2-dianteisopentadecanoylglycerol (12-methyl-tetradecanoyl, anteiso-C15) + Diphosphate  (cytosol)
   Genes: QAB_RS0212980 or KNZ77_RS10455
   MetaNetX MNXR80505

76. anteisopentadecanoyl-CDPdiacylglycerolsn-glycerol-3-phosphate 3-phosphatidyltransferase, EC 2.7.8.5
   CDP-1,2-dianteisopentadecanoylglycerol (12-methyl-tetradecanoyl, anteiso-C15) + Glycerol 3-phosphate => CMP + H+ + Phosphatidylglycerophosphate (12-methyl-tetradecanoyl, anteiso-C15)  (cytosol)
   Genes: WP_009889106.1 or QAB_RS0208335
   MetaNetX MNXR28720

77. anteisopentadecanoyl-Phosphatidylglycerophosphate phosphohydrolase, EC 3.1.3.27
   H2O + Phosphatidylglycerophosphate (12-methyl-tetradecanoyl, anteiso-C15) => Phosphatidylglycerol (12-methyl-tetradecanoyl, anteiso-C15) + phosphate  (cytosol)
   Genes: QAB_RS0215900
   MetaNetX MNXR28726

78. anteisoheptadecanoyl-glycerol-3-phosphate O-acyltransferase, EC 2.3.1.15
   fa12coa,Anteiso-C17:0 CoA Anteisoheptadecanoyl-CoA + Glycerol 3-phosphate => 1-anteisoheptadecanoyl-sn-glycerol 3-phosphate (14-methyl-hexadecanoyl, anteiso-C17) + CoA  (cytosol)
   Genes: plsY or (QAB_RS0215605 and QAB_RS0207560)
   MetaNetX MNXR28663

79. anteisoheptadecanoyl-1-acylglycerol-3-phosphate O-acyltransferase, EC 2.3.1.51
   1-anteisoheptadecanoyl-sn-glycerol 3-phosphate (14-methyl-hexadecanoyl, anteiso-C17) + fa12coa,Anteiso-C17:0 CoA Anteisoheptadecanoyl-CoA => CoA + 1,2-dianteisoheptadecanoyl-sn-glycerol 3-phosphate (14-methyl-hexadecanoyl, anteiso-C17)  (cytosol)
   Genes: WP_009896862.1 or WP_050759262.1 or QAB_RS0211560 or QAB_RS0210865
   MetaNetX MNXR28671

80. anteisoheptadecanoyl-phosphatidate cytidylyltransferase, EC 2.7.7.41
   CTP + H+ + 1,2-dianteisoheptadecanoyl-sn-glycerol 3-phosphate (14-methyl-hexadecanoyl, anteiso-C17) => CDP-1,2-dianteisoheptadecanoylglycerol (14-methyl-hexadecanoyl, anteiso-C17) + Diphosphate  (cytosol)
   Genes: QAB_RS0212980 or KNZ77_RS10455
   MetaNetX MNXR80502

81. anteisoheptadecanoyl-CDPdiacylglycerolsn-glycerol-3-phosphate 3-phosphatidyltransferase, EC 2.7.8.5
   CDP-1,2-dianteisoheptadecanoylglycerol (14-methyl-hexadecanoyl, anteiso-C17) + Glycerol 3-phosphate => CMP + H+ + Phosphatidylglycerophosphate (14-methyl-hexadecanoyl, anteiso-C17)  (cytosol)
   Genes: QAB_RS0208335 or WP_009889106.1
   MetaNetX MNXR28717

82. anteisoheptadecanoyl-Phosphatidylglycerophosphate phosphohydrolase, EC 3.1.3.27
   H2O + Phosphatidylglycerophosphate (14-methyl-hexadecanoyl, anteiso-C17) => Phosphatidylglycerol (14-methyl-hexadecanoyl, anteiso-C17) + phosphate  (cytosol)
   Genes: QAB_RS0215900
   MetaNetX MNXR28723

83. anteisoheptadecanoyl-CDPdiacylglycerol-serine O-phosphatidyltransferase, EC 2.7.8.8
   CDP-1,2-dianteisoheptadecanoylglycerol (14-methyl-hexadecanoyl, anteiso-C17) + L-serine => CMP + H+ + Phosphatidylserine (14-methyl-hexadecanoyl, anteiso-C17)  (cytosol)
   MetaNetX MNXR28684

84. anteisoheptadecanoyl-phosphatidylserine decarboxylase, EC 4.1.1.65
   H+ + Phosphatidylserine (14-methyl-hexadecanoyl, anteiso-C17) => CO2 + Phosphatidylethanolamine (14-methyl-hexadecanoyl, anteiso-C17)  (cytosol)
   MetaNetX MNXR28690

85. isotetradecanoyl-glycerol-3-phosphate O-acyltransferase, EC 2.3.1.15
   Glycerol 3-phosphate + H+ + fa1coa,Iso-C14:0 CoA Isotetradecanoyl-CoA => 1-isotetradecanoyl-sn-glycerol 3-phosphate (12-methyl-tridecanoyl, iso-C14) + CoA  (cytosol)
   Genes: plsY or (QAB_RS0207560 and QAB_RS0215605)
   MetaNetX MNXR28664

86. isotetradecanoyl-1-acylglycerol-3-phosphate O-acyltransferase, EC 2.3.1.51
   1-isotetradecanoyl-sn-glycerol 3-phosphate (12-methyl-tridecanoyl, iso-C14) + fa1coa,Iso-C14:0 CoA Isotetradecanoyl-CoA => CoA + H+ + 1,2-diisotetradecanoyl-sn-glycerol 3-phosphate (12-methyl-tridecanoyl, iso-C14)  (cytosol)
   Genes: WP_009896862.1 or QAB_RS0210865 or QAB_RS0211560 or WP_050759262.1
   MetaNetX MNXR28673

87. isotetradecanoyl-phosphatidate cytidylyltransferase, EC 2.7.7.41
   CTP + H+ + 1,2-diisotetradecanoyl-sn-glycerol 3-phosphate (12-methyl-tridecanoyl, iso-C14) => CDP-1,2-diisotetradecanoylglycerol (12-methyl-tridecanoyl, iso-C14) + Diphosphate  (cytosol)
   Genes: KNZ77_RS10455 or QAB_RS0212980
   MetaNetX MNXR80503

Subsystem: Glycerophospholipid metabolism